L-alanine biosynthesis I in an organism or community that the file does not name
Subsystem of GCA_013009555.1 (dienerlab/2026_strain_course), a genome-scale metabolic model of an organism or community that the file does not name. It holds 3 reactions and 1 gene.

1. L-Leucine:2-oxoglutarate aminotransferase, EC 2.6.1.42
   2-Oxoglutarate + L-Leucine ⇌ L-Glutamate + 4MOP  (cytosol)
   Genes: CP046176_1_3514

2. L-Valine:2-oxoglutarate aminotransferase, EC 2.6.1.42
   2-Oxoglutarate + L-Valine ⇌ L-Glutamate + 3-Methyl-2-oxobutanoate  (cytosol)
   Genes: CP046176_1_3514

3. L-Isoleucine:2-oxoglutarate aminotransferase, EC 2.6.1.42
   2-Oxoglutarate + L-Isoleucine ⇌ L-Glutamate + 3MOP  (cytosol)
   Genes: CP046176_1_3514